Tyrosine, Tryptophan, and Phenylalanine Metabolism in an organism or community that the file does not name
Subsystem of ModelinRefCondition_4h2oglt_c (bgoli/cbmpy-dev), a genome-scale metabolic model of an organism or community that the file does not name. It holds 19 reactions.
The model file names no subsystems; reactions are grouped by the subsystem or pathway that their identifiers have in BiGG, VMH, KEGG or MetaCyc, so a group may be only a fragment of its pathway.

reaction | equation | compartment | EC | gene rule | PMID
TYRTA: tyrosine transaminase | 2-Oxoglutarate + L-Tyrosine <=> 3-(4-Hydroxyphenyl)pyruvate + L-Glutamate | cytosol | 2.6.1.1, 2.6.1.5, 2.6.1.57 | - | -
PHETA1: phenylalanine transaminase | 2-Oxoglutarate + L-Phenylalanine <=> L-Glutamate + Phenylpyruvate | cytosol | 2.6.1.1, 2.6.1.5, 2.6.1.57 | - | -
SHKK: shikimate kinase | ATP + Shikimate => ADP + H+ + Shikimate 5-phosphate | cytosol | 2.7.1.71 | - | -
CHORS: chorismate synthase | 5-O-(1-Carboxyvinyl)-3-phosphoshikimate => Phosphate + chorismate | cytosol | 4.2.3.5 | - | -
ANS: anthranilate synthase | L-Glutamine + chorismate => H+ + L-Glutamate + Pyruvate + Anthranilate | cytosol | 4.1.3.27 | - | -
ANPRT: anthranilate phosphoribosyltransferase | 5-Phospho-alpha-D-ribose 1-diphosphate + Anthranilate => Diphosphate + N-(5-Phospho-D-ribosyl)anthranilate | cytosol | 2.4.2.18 | - | -
PRAIi: phosphoribosylanthranilate isomerase (irreversible) | N-(5-Phospho-D-ribosyl)anthranilate => 1-(2-Carboxyphenylamino)-1-deoxy-D-ribulose 5-phosphate | cytosol | 5.3.1.24 | - | -
IGPS: indole-3-glycerol-phosphate synthase | H+ + 1-(2-Carboxyphenylamino)-1-deoxy-D-ribulose 5-phosphate => CO2 + H2O + C'-(3-Indolyl)-glycerol 3-phosphate | cytosol | 4.1.1.48 | - | -
TRPS3: Tryptophan synthase (indoleglycerol phosphate) | C'-(3-Indolyl)-glycerol 3-phosphate => Glyceraldehyde 3-phosphate + Indole | cytosol | 4.1.2.8, 4.2.1.20 | - | -
TRPS2: Tryptophan synthase (indole) | Indole + L-Serine <=> L-Tryptophan + H2O | cytosol | 4.2.1.122, 4.2.1.20 | - | -
TRPS1: tryptophan synthase (indoleglycerol phosphate) | L-Serine + C'-(3-Indolyl)-glycerol 3-phosphate => H2O + Glyceraldehyde 3-phosphate + L-Tryptophan | cytosol | 4.2.1.20 | - | -
CHORM: chorismate mutase | chorismate => Prephenate | cytosol | 5.4.99.5 | - | -
PPNDH: prephenate dehydratase | H+ + Prephenate => CO2 + H2O + Phenylpyruvate | cytosol | 4.2.1.51, 4.2.1.91 | - | -
PPND: prephenate dehydrogenase | Nicotinamide adenine dinucleotide + Prephenate => Nicotinamide adenine dinucleotide - reduced + 3-(4-Hydroxyphenyl)pyruvate + CO2 | cytosol | 1.3.1.12 | - | -
AMID3: amidase | H2O + Indole-3-acetamide => Ammonium + Indole-3-acetate | cytosol | 3.5.1.4 | - | -
AMID2: amidase | H2O + 2-Phenylacetamide => Ammonium + Phenylacetic acid | cytosol | 3.5.1.11, 3.5.1.4 | - | -
DDPA: 3-deoxy-D-arabino-heptulosonate 7-phosphate synthetase | H2O + D-Erythrose 4-phosphate + Phosphoenolpyruvate => Phosphate + 2-Dehydro-3-deoxy-D-arabino-heptonate 7-phosphate | cytosol | 2.5.1.54 | - | -
DHQS: 3-dehydroquinate synthase | 2-Dehydro-3-deoxy-D-arabino-heptonate 7-phosphate => Phosphate + 3-Dehydroquinate | cytosol | 4.2.3.4 | - | -
DHQTi: 3-dehydroquinate dehydratase, irreversible | 3-Dehydroquinate => H2O + 3-Dehydroshikimate | cytosol | 4.2.1.10 | - | -